One subsystem of C_difficile_630 (cumbof/muODE), a genome-scale metabolic model of an organism or community that the file does not name: 3 reactions and 2 genes.

- Methylmalonyl-CoA => CO2 + Propionyl-CoA in the cytosol. Methylmalonyl-CoA carboxy-lyase (EC 4.1.1.9), encoded by NC_009089_1_1216.
- Succinate + Propionyl-CoA <=> Succinyl-CoA + Propionate in the cytosol. Propanoyl-CoA: succinate CoA-transferase (EC 2.8.3.27), encoded by NC_009089_1_2431.
- H+ + L-methylmalonyl-CoA => CO2 + Propionyl-CoA in the cytosol. methylmalonyl-CoA carboxy-lyase (EC 4.1.1.9), encoded by NC_009089_1_1216.

Genes: NC_009089_1_1216, NC_009089_1_2431

Subsystem: conversion of succinate to propanoate